One subsystem of 699186.6 (emmamglass/Bacterial_Pathogens_GENRE_Database), a genome-scale metabolic model of Enterococcus faecalis R712: 22 reactions and 18 genes.
The model file names no subsystems; reactions are grouped by the subsystem or pathway that their identifiers have in BiGG, VMH, KEGG or MetaCyc, so a group may be only a fragment of its pathway.
Gene identifiers with a prefix, such as hhf:E2K99_18810, appear to be sequence matches in KEGG and can belong to other species.

1. R05614, EC 2.1.1.64
   2-Octaprenyl-3-methyl-5-hydroxy-6-methoxy-1,4-benzoquinone + S-Adenosyl-L-methionine <=> Ubiquinone-8 + S-Adenosyl-homocysteine + 3 H+  (cytosol)
   Genes: hhf:E2K99_18810 or azo:azo2673 or iva:Isova_2413

2. S-Adenosyl-L-Methionine:3-(All-Trans-Octaprenyl)Benzene-1,2-Diol 2-O-Methyltransferase, EC 2.1.1.222
   2-Octaprenyl-6-hydroxyphenol + S-Adenosyl-L-methionine <=> 2-Octaprenyl-6-methoxyphenol + S-Adenosyl-homocysteine + H+  (cytosol)
   Genes: hhf:E2K99_18810 or azo:azo2673 or iva:Isova_2413

3. S-Adenosyl-L-Methionine:3-Polyprenylcatechol 1-O-Methyltransferase;, EC 2.1.1.-, 2.1.1.222
   3-Polyprenylcatechol + S-Adenosyl-L-methionine <=> 2-Polyprenyl-6-methoxyphenol + S-Adenosyl-homocysteine + H+  (cytosol)
   Genes: hhf:E2K99_18810 or azo:azo2673 or iva:Isova_2413

4. R08781, EC 2.1.1.114, 2.1.1.64
   2-Polyprenyl-3-methyl-5-hydroxy-6-methoxy-1,4-benzoquinone + S-Adenosyl-L-methionine <=> Q + S-Adenosyl-homocysteine  (cytosol)
   Genes: hhf:E2K99_18810 or azo:azo2673 or iva:Isova_2413

5. R08774, EC 2.1.1.201
   2-Polyprenyl-6-methoxy-1,4-benzoquinone + S-Adenosyl-L-methionine <=> 2-Polyprenyl-3-methyl-6-methoxy-1,4-benzoquinone + S-Adenosyl-homocysteine + H+  (cytosol)
   Genes: tmm:Tmari_1396 or lga:LGAS_0051

6. S-Adenosyl-L-Methione:Demethylmenaquinone Methyltransferase, EC 2.1.1.163
   S-Adenosyl-L-methionine + 2dmmq7 <=> S-Adenosyl-homocysteine + H+ + mql7  (cytosol)
   Genes: tmm:Tmari_1396 or lga:LGAS_0051

7. S-adenosyl-L-methione:demethylmenaquinol methyltransferase, EC 2.1.1.163
   Demethylmenaquinol + S-Adenosyl-L-methionine <=> S-Adenosyl-homocysteine + H+ + Menaquinol  (cytosol)
   Genes: tmm:Tmari_1396 or lga:LGAS_0051

8. Nadh:Menaquinone Oxidoreductase, EC 1.6.5.2
   mql7 + NADH + H+ <=> Menaquinol + NAD  (cytosol)
   Genes: dgi:Desgi_2643

9. rxn03397_c, EC 2.1.1.201
   2-Octaprenyl-6-methoxy-1,4-benzoquinone + S-Adenosyl-L-methionine => 2-Octaprenyl-3-methyl-6-methoxy-1,4-benzoquinone + S-Adenosyl-homocysteine + H+  (cytosol)
   Genes: tmm:Tmari_1396 or lga:LGAS_0051

10. Tyrosine Transaminase, EC 2.6.1.1, 2.6.1.5, 2.6.1.57
   L-Tyrosine + 2-Oxoglutarate <=> p-hydroxyphenylpyruvate + L-Glutamate  (cytosol)
   Genes: mdv:C5Q96_00430 or pfu:PF0522

11. RXN-2562, EC 2.1.1.95
   delta-Tocopherol + S-Adenosyl-L-methionine => beta-Tocopherol + S-Adenosyl-homocysteine + H+  (cytosol)
   Genes: mmt:Metme_4393

12. S-adenosyl-L-methionine:gamma-tocopherol 5-O-methyltransferase, EC 2.1.1.95
   gamma-Tocopherol + S-Adenosyl-L-methionine => Vitamin E + S-Adenosyl-homocysteine + H+  (cytosol)
   Genes: mmt:Metme_4393

13. Menf, EC 5.4.4.2, 5.4.99.6
   Chorismate <=> Isochorismate  (cytosol)
   Genes: efd:EFD32_0378

14. Sephchc Synthase, EC 2.2.1.9
   2-Oxoglutarate + H+ + Isochorismate => CO2 + 2-Succinyl-5-enolpyruvyl-6-hydroxy-3-cyclohexene-1-carboxylate  (cytosol)
   Genes: efa:EF0448

15. 5-Enolpyruvoyl-6-Hydroxy-2-Succinylcyclohex-3-Ene-1-Carboxylate Pyruvate-Lyase [(1R,6R)-6-Hydroxy-2-Succinylcyclohexa-2,4-Diene-1-Carboxylate-Forming], EC 4.2.99.20
   2-Succinyl-5-enolpyruvyl-6-hydroxy-3-cyclohexene-1-carboxylate => SHCHC + Pyruvate  (cytosol)
   Genes: ene:ENT_25400

16. (1R,6R)-6-hydroxy-2-succinylcyclohexa-2,4-diene-1-carboxylate hydrolyase (2-succinylbenzoate-forming), EC 4.2.1.113
   SHCHC => H2O + Succinylbenzoate  (cytosol)
   Genes: efl:EF62_0769

17. O-Succinylbenzoate:CoA ligase (AMP-forming), EC 6.2.1.26
   Succinylbenzoate + ATP + CoA => Succinylbenzoyl-CoA + PPi + AMP + H+  (cytosol)
   Genes: efs:EFS1_0326

18. Naphthoate Synthase, EC 4.1.3.36
   Succinylbenzoyl-CoA + H+ <=> H2O + 1,4-Dihydroxy-2-naphthoyl-CoA  (cytosol)
   Genes: efs:EFS1_0325

19. 1,4-dihydroxy-2-naphthoyl-CoA hydrolase, EC 3.1.2.28
   1,4-Dihydroxy-2-naphthoyl-CoA + H2O => CoA + 1-4-Dihydroxy-2-naphthoate + H+  (cytosol)
   Genes: efd:EFD32_0375

20. rxn04673, EC 2.5.1.-
   Phytyl diphosphate + 1-4-Dihydroxy-2-naphthoate => Demethylphylloquinone + CO2 + PPi + 2 H+  (cytosol)
   Genes: efa:EF2056 or efd:EFD32_2803

21. rxn04674, EC 2.1.1.163
   S-Adenosyl-L-methionine + Demethylphylloquinone => S-Adenosyl-homocysteine + H+ + Vitamin K1  (cytosol)
   Genes: tmm:Tmari_1396 or lga:LGAS_0051

22. Nadh:Phylloquinone Oxidoreductase, EC 1.6.5.2
   Vitamin K1 + AH2 <=> Phytonadiol + A  (cytosol)
   Genes: dgi:Desgi_2643

Subsystem: Ubiquinone and other terpenoid-quinone biosynthesis